Francisella tularensis subsp. novicida U112 (ModelSEED/ProjectNotebooks): genome-scale metabolic model of Francisella tularensis subsp. novicida U112
File Francisella tularensis subsp. novicida U112.xml in the GitHub repository ModelSEED/ProjectNotebooks.

The model has 930 reactions, 906 metabolites and 542 genes. Metabolites by compartment: cytosol 830, extracellular space 76.
The model file names no subsystems; reactions are grouped by the subsystem or pathway that their identifiers have in BiGG, VMH, KEGG or MetaCyc, so a group may be only a fragment of its pathway.

Subsystems (reactions, genes):
- Reactions with no subsystem: 274, 186
- Transport: 81, 71
- Exchange and demand reactions: 77, 0
- Purine metabolism: 47, 30
- Pyrimidine metabolism: 40, 29
- Fatty acid biosynthesis: 32, 8
- Glycine, serine and threonine metabolism: 19, 22
- Fatty acid elongation: 18, 2
- Lipopolysaccharide biosynthesis: 18, 15
- Glycolysis / Gluconeogenesis: 17, 17
- Phenylalanine, tyrosine and tryptophan biosynthesis: 16, 17
- Folate biosynthesis: 15, 9
- Ubiquinone and other terpenoid-quinone biosynthesis: 14, 10
- Terpenoid backbone biosynthesis: 12, 8
- Nicotinate and nicotinamide metabolism: 11, 9
- Citrate cycle (TCA cycle): 11, 10
- Pantothenate and CoA biosynthesis: 11, 9
- Alanine, aspartate and glutamate metabolism: 11, 15
- Porphyrin and chlorophyll metabolism: 11, 10
- Pentose phosphate pathway: 10, 9
- Valine, leucine and isoleucine biosynthesis: 9, 6
- Amino sugar and nucleotide sugar metabolism: 9, 10
- Lysine biosynthesis: 9, 8
- Riboflavin metabolism: 9, 6
- Vitamin B6 metabolism: 8, 6
- Glyoxylate and dicarboxylate metabolism: 8, 6
- Arginine and proline metabolism: 8, 5
- Valine, leucine and isoleucine degradation: 7, 3
- Pyruvate metabolism: 7, 8
- One carbon pool by folate: 6, 4
- Propanoate metabolism: 6, 4
- Cysteine and methionine metabolism: 6, 6
- Streptomycin biosynthesis: 6, 5
- Glycerophospholipid metabolism: 5, 4
- Glutathione metabolism: 5, 8
- Peptidoglycan biosynthesis: 5, 3
- Lysine degradation: 4, 3
- Biotin metabolism: 4, 5
- Galactose metabolism: 4, 5
- Fatty Acid Degradation: 3, 2
- Starch and sucrose metabolism: 3, 3
- D-Glutamine and D-glutamate metabolism: 3, 4
- Fructose and mannose metabolism: 2, 2
- Methane metabolism: 2, 2
- Carbon fixation in photosynthetic organisms: 2, 2
- Phenylalanine metabolism: 2, 2
- Taurine and hypotaurine metabolism: 2, 2
- Nitrogen metabolism: 2, 1
- beta-Alanine metabolism: 2, 2
- Lipid A-core biosynthesis (E. coli K-12): 2, 1
- aerobic respiration I (cytochrome c): 2, 4
- superpathway of chorismate metabolism: 2, 2
- D-Alanine metabolism: 2, 3
- Thiamine metabolism: 2, 2
- long-chain fatty acid activation: 2, 2
- Inositol phosphate metabolism: 2, 1
- Lipoic acid metabolism: 1, 1
- L-lysine biosynthesis I: 1, 1
- Tropane, piperidine and pyridine alkaloid biosynthesis: 1, 0
- rubber biosynthesis: 1, 1
- Synthesis and degradation of ketone bodies: 1, 1
- L-leucine degradation I: 1, 1
- Cyanoamino acid metabolism: 1, 1
- catechol degradation to beta-ketoadipate: 1, 1
- Biosynthesis of siderophore group nonribosomal peptides: 1, 1
- superpathway of purine nucleotides de novo biosynthesis II: 1, 1
- ophiobolin F biosynthesis: 1, 2
- superpathway of histidine, purine, and pyrimidine biosynthesis: 1, 1
- Glycerolipid metabolism: 1, 1
- pyruvate fermentation to hexanol (engineered): 1, 1
- Pentose and glucuronate interconversions: 1, 1
- superoxide radicals degradation: 1, 1
- superpathway of phospholipid biosynthesis I (bacteria): 1, 2
- superpathway of (Kdo)2-lipid A biosynthesis: 1, 1
- Carbon fixation pathways in prokaryotes: 1, 3
- ATP biosynthesis: 1, 8
- (aminomethyl)phosphonate degradation: 1, 1
- aminopropanol phosphate biosynthesis II: 1, 0
- glycerol degradation I: 1, 1

Biomass reaction Biomass: 4.93097e-06 GTP + 3.46033e-06 NADP + 0.025 DNA + 1.04232e-05 Pyridoxal phosphate + 3.58115e-06 Menaquinone 8 + 6.57462e-05 K+ + 5.78804e-06 Tetrahydrofolate + 40 ATP + 7.96305e-06 CMP + 1.15902e-05 Diisoheptadecanoylphosphatidylethanolamine + 1.49844e-05 core oligosaccharide lipid A + 3.94477e-05 Zn2+ + 3.35616e-06 CoA + 1.11259e-05 Dianteisoheptadecanoylphosphatidylglycerol + 5.92698e-06 Isoheptadecanoylcardiolipin (B. subtilis) + 6.41026e-05 Ca2+ + 5.34188e-06 CTP + 1.11259e-05 Diisoheptadecanoylphosphatidylglycerol + 0.000106838 Mg + 1.15902e-05 Dianteisoheptadecanoylphosphatidylethanolamine + 6.81942e-06 Riboflavin + 3.27472e-06 FAD + 2.67094e-05 Sulfate + 1.7325e-05 Spermidine + 0.05 mRNA + 1.11557e-05 phosphatidylethanolamine dioctadecanoyl + 7.08316e-06 GMP + 3.65257e-06 2-Demethylmenaquinone 8 + 4.57875e-05 fe3 + 5.81429e-06 GDP + 7.4107e-06 AMP + 1.0725e-05 Phosphatidylglycerol dioctadecanoyl + 3.15338e-05 Peptidoglycan polymer (n subunits) + 7.32601e-05 Cl- + 7.18236e-06 ACP + 3.53182e-06 Ubiquinone-8 + 5.61073e-06 5-Methyltetrahydrofolate + 5.44395e-06 10-Formyltetrahydrofolate + 4.07e-05 Cu2+ + 4.34594e-05 Co2+ + 6.76407e-05 Bactoprenyl diphosphate + 4.57875e-05 Fe2+ + 6.42632e-06 S-Adenosyl-L-methionine + 5.92698e-06 Anteisoheptadecanoylcardiolipin (B. subtilis) + 1.45688e-05 PPi + 4.662e-05 Mn2+ + 40 H2O + 0.5 Protein + 6.06171e-06 TPP + 3.87327e-06 NAD + 6.39427e-06 CDP + 5.69995e-06 Stearoylcardiolipin (B. subtilis) => 3.15338e-05 Peptidoglycan polymer (n-1 subunits) + 40 H+ + Biomass + 40 Phosphate + 7.18236e-06 apo-ACP + 40 ADP